One subsystem of sMtb2.0 (guisantagui/thesisRepo), a genome-scale metabolic model of Mycobacterium tuberculosis H37Rv: 55 reactions and 59 genes.

- ATP + L-Cysteine + 1-Deoxy-D-xylulose 5-phosphate + L-Tyrosine -> 4-Hydroxybenzyl alcohol + ADP + L-Alanine + CO2 + H2O + 4-Methyl-5-(2-phosphoethyl)-thiazole + Orthophosphate in the cytoplasm. THIG, encoded by thiG.
- L-Alanine + 6-Carboxyhexanoyl-CoA -> 8-Amino-7-oxononanoate + CO2 + CoA in the cytoplasm. BIOF (EC 2.3.1.47), encoded by bioF1 and bioF2.
- 8-Amino-7-oxononanoate + H+ + S-Adenosyl-L-methionine -> 7,8-Diaminononanoate + S-Adenosyl-4-methylthio-2-oxobutanoate in the cytoplasm. BIOA (EC 2.6.1.62), encoded by bioA.
- 7,8-Diaminononanoate + ATP + CO2 -> ADP + Dethiobiotin + Orthophosphate in the cytoplasm. BIOD (EC 6.3.3.3), encoded by bioD.
- Dethiobiotin + Hydrogen sulfide + 2 S-Adenosyl-L-methionine -> Biotin + 2 Deoxyadenosine + 2 L-Methionine in the cytoplasm. BIOB (EC 2.8.1.6), encoded by bioB.
- NADH + NH3 + S-Adenosyl-4-methylthio-2-oxobutanoate -> H2O + NAD+ + S-Adenosyl-L-methionine in the cytoplasm. SAMOX, no gene assigned.
- Precorrin 4 + S-Adenosyl-L-methionine -> Precorrin 5 + S-Adenosyl-L-homocysteine in the cytoplasm. COBM (EC 2.1.1.133), encoded by cobM.
- H2O + Precorrin 5 + S-Adenosyl-L-methionine -> Acetate + Precorrin 6X + S-Adenosyl-L-homocysteine in the cytoplasm. PRE6X (EC 2.1.1.152), encoded by Rv2067c or metZ.
- H+ + NADPH + Precorrin 6X -> NADP+ + Precorrin 6Y in the cytoplasm. COBK (EC 1.3.1.54), encoded by cobK.
- Precorrin 6Y + 2 S-Adenosyl-L-methionine -> CO2 + Precorrin 8X + 2 S-Adenosyl-L-homocysteine in the cytoplasm. COBL (EC 2.1.1.132), encoded by cobL.
- Precorrin 8X -> Hydrogenobyrinate in the cytoplasm. COBH (EC 5.4.1.2), encoded by cobH.
- 2 ATP + 2 L-Glutamine + 2 H2O + Hydrogenobyrinate -> 2 ADP + 2 L-Glutamate + Hydrogenobyrinate a,c diamide + 2 Orthophosphate in the cytoplasm. COBB (EC 6.3.5.9), encoded by cobB.
- Coenzyme F420-1 + L-Glutamate + GTP -> Coenzyme F420 + GDP + Orthophosphate in the cytoplasm. FBIA2 (EC 6.3.2.34), encoded by fbiA.
- Coenzyme F420-0 + L-Glutamate + GTP -> Coenzyme F420-1 + GDP + Orthophosphate in the cytoplasm. FBIA1 (EC 6.3.2.31), encoded by fbiA.
- ATP + Cobalt ion + H2O + Hydrogenobyrinate a,c diamide -> ADP + Cob(II)yrinate a,c diamide + H+ + Orthophosphate in the cytoplasm. COBN (EC 6.6.1.2), encoded by cobN.
- Cob(II)yrinate a,c diamide -> Cob(I)yrinate a,c diamide in the cytoplasm. COB5, encoded by Rv0306 or hsaB.
- ATP + Cob(I)yrinate a,c diamide + H+ -> Adenosyl cobyrinate a,c diamide + Triphosphate in the cytoplasm. COBO (EC 2.5.1.17), encoded by cobO or Rv1314c.
- Adenosyl cobyrinate a,c diamide + 4 ATP + 4 L-Glutamine + 4 H2O -> Adenosyl cobyrinate hexaamide + 4 ADP + 4 L-Glutamate + 4 Orthophosphate in the cytoplasm. COBQ1 (EC 6.3.5.10), encoded by cobQ1 or cobQ2.
- (R)-1-aminopropan-2-yl phosphate + Adenosyl cobyrinate hexaamide + ATP -> Adenosyl cobinamide phosphate + ADP + Orthophosphate in the cytoplasm. COBD, encoded by cobD or cobC.
- Adenosyl cobinamide phosphate + GTP -> Adenosine-GDP-cobinamide + Diphosphate in the cytoplasm. COBU (EC 2.7.7.62), encoded by cobU.
- Adenosine-GDP-cobinamide + alpha-Ribazole -> Cobamide coenzyme + GMP + H+ in the cytoplasm. COBS (EC 2.7.8.26), encoded by cobS.
- Cobamide coenzyme + H2O -> B12 Coenzyme + Orthophosphate in the cytoplasm. COBCII (EC 3.1.3.73), encoded by Rv2228c.
- GMP + Molybdopterin + NAD+ -> H2O + H+ + Molybdopterin guanine dinucleotide + NADH in the cytoplasm. MNXR63860, encoded by mobA.
- Precorrin 1 + S-Adenosyl-L-methionine -> Precorrin 2 + S-Adenosyl-L-homocysteine in the cytoplasm. CYSG3 (EC 2.1.1.107), encoded by cysG or hemD.
- Precorrin 3B + S-Adenosyl-L-methionine -> Precorrin 4 + S-Adenosyl-L-homocysteine in the cytoplasm. COBI2 (EC 2.1.1.131), encoded by cobIJ.
- 3-(4-Hydroxyphenyl)pyruvate + 5-Amino-6-(5-phosphoribosylamino)uracil + H2O + 2 S-Adenosyl-L-methionine -> 2 5-Deoxyadenosine + 7,8-Didemethyl-8-hydroxy-5-deazariboflavin + 2 L-Methionine + NH3 + Oxalate in the cytoplasm. FBIC (EC 2.5.1.77), encoded by fbiC.
- 7,8-Didemethyl-8-hydroxy-5-deazariboflavin + (2S)-Lactyl-2-diphospho-5-guanosine -> Coenzyme F420-0 + GMP in the cytoplasm. FBIB (EC 2.7.8.28), encoded by fbiA and fbiB.
- H+ + 2-Methyl-4-amino-5-hydroxymethylpyrimidine diphosphate + 4-Methyl-5-(2-phosphoethyl)-thiazole -> Diphosphate + Thiamin monophosphate in the cytoplasm. THIE (EC 2.5.1.3), encoded by thiE.
- ATP + Thiamin monophosphate <-> ADP + Thiamin diphosphate in the cytoplasm. THIL (EC 2.7.4.16), encoded by thiL.
- H2O + Thiamin monophosphate -> Orthophosphate + Thiamine in the cytoplasm. THI (EC 3.1.3.-), no gene assigned.
- H2O + Thiamine -> 4-Amino-5-hydroxymethyl-2-methylpyrimidine + 5-(2-Hydroxyethyl)-4-methylthiazole + H+ in the cytoplasm. HEMT (EC 3.5.99.2), no gene assigned.
- 4-Amino-5-hydroxymethyl-2-methylpyrimidine + ATP -> ADP + 4-Amino-2-methyl-5-phosphomethylpyrimidine in the cytoplasm. THID1 (EC 2.7.4.7), encoded by thiD.
- 4-Amino-2-methyl-5-phosphomethylpyrimidine + ATP -> ADP + 2-Methyl-4-amino-5-hydroxymethylpyrimidine diphosphate in the cytoplasm. THID2 (EC 2.7.4.7), encoded by thiD.
- ATP + 5-(2-Hydroxyethyl)-4-methylthiazole <-> ADP + 4-Methyl-5-(2-phosphoethyl)-thiazole in the cytoplasm. MPET (EC 2.7.1.50), no gene assigned.
- Aminoimidazole ribotide + 2 H2O + NAD+ -> 4-Amino-5-hydroxymethyl-2-methylpyrimidine + 2 Formate + H+ + NADH + Orthophosphate in the cytoplasm. THIC, encoded by thiC.
- 4 H+ + 3 Malonyl-CoA + 4 NADH -> 2 CO2 + 2 CoA + 2 H2O + 4 NAD+ + 6-Carboxyhexanoyl-CoA in the cytoplasm. PCOA, no gene assigned.
- L-2-Amino-3-oxobutanoic acid -> Aminoacetone + CO2 in the cytoplasm. AACE, no gene assigned.
- Aminoacetone + H+ + NADH -> (R)-1-Aminopropan-2-ol + NAD+ in the cytoplasm. APRO (EC 1.1.1.75), no gene assigned.
- (R)-1-Aminopropan-2-ol + ATP <-> (R)-1-aminopropan-2-yl phosphate + ADP in the cytoplasm. AMIK, no gene assigned.
- Reduced FMN + 9 H+ + NADH + Oxygen + Orthophosphate <-> Dimethylbenzimidazole + 2 D-Erythrose 4-phosphate + H2O + NAD+ + 2 NH3 in the cytoplasm. MNXR18583 (EC 1.14.99.40), encoded by Rv0306.
- Dimethylbenzimidazole + Nicotinate D-ribonucleotide <-> H+ + Nicotinate + N1-(5-Phospho-alpha-D-ribosyl)-5,6-dimethylbenzimidazole in the cytoplasm. COBT (EC 2.4.2.21), encoded by cobT.
- H2O + N1-(5-Phospho-alpha-D-ribosyl)-5,6-dimethylbenzimidazole <-> alpha-Ribazole + Orthophosphate in the cytoplasm. ARIZ (EC 3.1.3.73), encoded by Rv2228c.
- Hydrogen + 2 NAD+ -> 2 NADH in the cytoplasm. HYD (EC 1.12.1.-), encoded by Rv0081 and Rv0082 and Rv0083 and hycD and hycP and hycQ and hycE and Rv0088.
- GTP + H2O -> Diphosphate + Precursor Z in the cytoplasm. MOAA1 (EC 4.1.99.18), encoded by (moaA1 or moaA2) and moeB2 and moaC1.
- 2 MOAD-COSH + Precursor Z -> 2 MOAD-COOH + Molybdopterin in the cytoplasm. MNXR85919 (EC 2.8.1.12), encoded by (moaE1 or moaE2) and Rv3322c.
- ATP + L-Cysteine + H2O + MOAD-COOH -> AMP + MOAD-COSH + Diphosphate + L-Serine in the cytoplasm. MNXR88174, encoded by moeB1 and iscS.
- ATP + Molybdopterin -> Adenylated molybdopterin + Diphosphate in the cytoplasm. MOG (EC 2.7.7.75), encoded by mog.
- Adenylated molybdopterin + Molybdate -> AMP + H2O + Molybdenum cofactor in the cytoplasm. MNXR79418 (EC 2.10.1.1), encoded by moeA1 or moeA2.
- GTP + (S)-Lactate -> (2S)-2-Phospholactate + GDP in the cytoplasm. 2PPLA, no gene assigned.
- (2S)-2-Phospholactate + GTP -> (2S)-Lactyl-2-diphospho-5-guanosine + Diphosphate in the cytoplasm. LPPG (EC 2.7.7.68), no gene assigned.
- Biotin sulfoxide + H+ + NADPH -> Biotin + H2O + NADP+ in the cytoplasm. BISC (EC 1.-.-.-), encoded by bisC.
- trans,trans-Farnesyl diphosphate + H2O + Heme -> Heme O + Diphosphate in the cytoplasm. HEMF2 (EC 2.5.1.-), no gene assigned.
- H+ + NADH + Oxygen + Precorrin 3A -> H2O + NAD+ + Precorrin 3B in the cytoplasm. COBG (EC 1.14.13.83), encoded by cobG.
- ATP + L-Threonine -> ADP + L-Threonine-3-phosphate in the cytoplasm. THRK, no gene assigned.
- L-Threonine-3-phosphate -> (R)-1-aminopropan-2-yl phosphate + CO2 in the cytoplasm. COBC (EC 4.1.1.81), encoded by Rv2228c.

Genes: cobM, cobS, thiE, thiG, thiC, bioF1, bioF2, fbiA, fbiB, Rv0306, Rv2228c, cysG, hemD, cobIJ, thiL, Rv0081, Rv0082, Rv0083, hycD, hycP, hycQ, hycE, Rv0088, thiD, mog, moaA1, moaA2, moeB2, moaC1, cobO, Rv1314c, cobL, moaE1, moaE2, Rv3322c, Rv2067c, metZ, cobQ1, cobQ2, mobA, moeA1, moeA2, fbiC, bisC, bioD, bioA, bioB, moeB1, iscS, cobB, cobK, cobN, hsaB, cobG, cobH, cobT, cobD, cobC, cobU

Subsystem: Cofactor biosynthesis